One subsystem of 1108812.3 (emmamglass/ProbioticsAndWomensHealth), a genome-scale metabolic model of Mycobacterium longobardum: 3 reactions and 2 genes.
The model file names no subsystems; reactions are grouped by the subsystem or pathway that their identifiers have in BiGG, VMH, KEGG or MetaCyc, so a group may be only a fragment of its pathway.
Gene identifiers with a prefix, such as mfol:DXT68_14260, appear to be sequence matches in KEGG and can belong to other species.

1. (R)-Prunasin beta-D-glucohydrolase, EC 3.2.1.118
   H2O + (R)-Prunasin <=> Mandelonitrile + ALPHA-D-GLUCOSE  (cytosol)
   Genes: mfol:DXT68_14260

2. amygdalin beta-glucosidase, EC 3.2.1.117
   (R)-Prunasin + ALPHA-D-GLUCOSE <=> (R)-Amygdalin + H2O  (cytosol)
   Genes: mfol:DXT68_14260

3. (5-Glutamyl)-peptide:amino-acid 5-glutamyltransferase, EC 2.3.2.2
   L-3-Cyanoalanine + L-Glutamate <=> gamma-Glutamyl-beta-cyanoalanine + H2O  (cytosol)
   Genes: amd:AMED_0106

Genes: mfol:DXT68_14260, amd:AMED_0106

Subsystem: Cyanoamino acid metabolism